Lipopolysaccharide biosynthesis in Chlamydia trachomatis IU888
Subsystem of 1260223.3 (emmamglass/Bacterial_Pathogens_GENRE_Database), a genome-scale metabolic model of Chlamydia trachomatis IU888. It holds 11 reactions and 11 genes.
The model file names no subsystems; reactions are grouped by the subsystem or pathway that their identifiers have in BiGG, VMH, KEGG or MetaCyc, so a group may be only a fragment of its pathway.
Identifiers like bacc:BRDCF_p905 are KEGG genes, often of other species, which seem to stand in for this genome's matching genes.

1. Udp-2,3-Bis(3-Hydroxytetradecanoyl)Glucosamine:2,3-Bis-(3-Hydroxytetradecanoyl)-Alpha-D-Glucosaminyl-1-Phosphate 2,3-Bis(3-Hydroxytetradecanoyl)-Glucosaminyltransferase, EC 2.4.1.182
   UDP-2,3-bis(3-hydroxytetradecanoyl)glucosamine + Lipid X ⇌ Lipid A disaccharide + UDP  (cytosol)
   Genes: bacc:BRDCF_p905 or ctrd:SOTOND1_00433

2. Lipid-A 4'-Kinase, EC 2.7.1.130
   ATP + Lipid A disaccharide ⇌ ADP + H+ + Lipid IV(A)  (cytosol)
   Genes: ctrd:SOTOND1_00424

3. Cmp-3-Deoxy-D-Manno-Oct-2-Ulosonate:Lipid Iva 3-Deoxy-D-Manno-Oct-2-Ulosonate Transferase, EC 2.4.99.12
   Lipid IV(A) + CMP-KDO ⇌ KDO-lipid IV(A) + CMP + H+  (cytosol)
   Genes: ctr:CT_208

4. Cmp-3-Deoxy-D-Manno-Oct-2-Ulosonate:(Kdo)-Lipid Iva 3-Deoxy-D-Manno-Oct-2-Ulosonate Transferase, EC 2.4.99.13
   CMP-KDO + KDO-lipid IV(A) ⇌ kdo2-lipid iva + CMP + H+  (cytosol)
   Genes: ctr:CT_208

5. LAUROYLACYLTRAN-RXN, EC 2.3.1.-, 2.3.1.241
   kdo2-lipid iva + Dodecanoyl-ACP ⇌ Lauroyl-KDO2-lipid IV(A) + ACP  (cytosol)
   Genes: ctrd:SOTOND1_00011

6. Endotoxin Synthesis (myristoyl transferase), EC 2.3.1.-
   kdo2-lipid a + ACP ⇌ Lauroyl-KDO2-lipid IV(A) + Myristoyl-ACP  (cytosol)
   Genes: btrh:F543_17070

7. (3R)-3-Hydroxymyristoyl-[Acyl-Carrier Protein]:Udp-3-O-[(3R)-3-Hydroxymyristoyl]-Alpha-D-Glucosamine N-Acetyltransferase, EC 2.3.1.191
   UDP-2,3-bis(3-hydroxytetradecanoyl)glucosamine + ACP ⇌ UDP-3-O-(beta-hydroxymyristoyl)-D-glucosamine + HMA  (cytosol)
   Genes: ctr:CT_243

8. LpxC deacetylase, EC 3.5.1.108
   UDP-3-O-(beta-hydroxymyristoyl)-N-acetylglucosamine + H2O ⇌ Acetate + UDP-3-O-(beta-hydroxymyristoyl)-D-glucosamine  (cytosol)
   Genes: ctrd:SOTOND1_00567

9. (R)-3-Hydroxytetradecanoly-[Acyl-Carrier-Protein]:Udp-N-Acetyl-Glucosamine 3-O-(3-Hydroxytetradecanoyl)Transferase, EC 2.3.1.129
   UDP-N-acetylglucosamine + H+ + HMA ⇌ UDP-3-O-(beta-hydroxymyristoyl)-N-acetylglucosamine + ACP  (cytosol)
   Genes: ctrd:SOTOND1_00565

10. CTP:3-deoxy-D-manno-octulosonate cytidylyltransferase, EC 2.7.7.38
   KDO + CTP → CMP-KDO + PPi + H+  (cytosol)
   Genes: ctg:E11023_00940

11. 2-Dehydro-3-deoxy-D-octonate-8-phosphate, EC 2.5.1.55, 4.1.2.16
   H2O + Phosphoenolpyruvate + D-Arabinose5-phosphate → 3-Deoxy-D-manno-octulosonate8-phosphate + Phosphate  (cytosol)
   Genes: ctrd:SOTOND1_00696

Genes: ctrd:SOTOND1_00567, bacc:BRDCF_p905, ctrd:SOTOND1_00433, ctrd:SOTOND1_00011, ctr:CT_208, btrh:F543_17070, ctr:CT_243, ctrd:SOTOND1_00565, ctg:E11023_00940, ctrd:SOTOND1_00424, ctrd:SOTOND1_00696